Cysteine and methionine metabolism in [Clostridium] sp. 42 12 & CAG:75 (metagenomic species pangenome msp_0194)
Subsystem of Gut microbiome atlas model msp_0194, a genome-scale metabolic model of [Clostridium] sp. 42 12 & CAG:75 (metagenomic species pangenome msp_0194). It holds 32 reactions.
The model file names no subsystems; reactions are grouped by the subsystem or pathway that their identifiers have in BiGG, VMH, KEGG or MetaCyc, so a group may be only a fragment of its pathway.

- Acetyl-CoA + L-Serine -> CoA + O-Acetyl-L-serine in the cytosol. serine O-acetyltransferase (EC 2.3.1.30), no gene assigned.
- H2S + O-Acetyl-L-serine -> Acetate + H+ + L-Cysteine in the cytosol. O3-Acetyl-L-serine acetate-lyase (adding hydrogen sulfide) (EC 2.5.1.47, 2.5.1.65, 4.2.99.8), no gene assigned.
- L-Cysteine + O-Acetyl-L-homoserine <-> Acetate + Cystathionine in the cytosol. O-Acetyl-L-homoserine succinate-lyase (adding cysteine) (EC 2.5.1.49, 4.2.99.9), no gene assigned.
- H2O + L-Cysteine -> NH3 + Pyruvate + H2S in the cytosol. L-Cysteine L-homocysteine-lyase (deaminating) (EC 4.1.99.1, 4.4.1.1, 4.4.1.8), no gene assigned.
- H2O + L-Cystine <-> NH3 + Pyruvate + Thiocysteine in the cytosol. L-Cystine Lysteine-lyase (deaminating) (EC 4.4.1.1, 4.4.1.8), no gene assigned.
- H2S + O-Acetyl-L-homoserine -> Acetate + H+ + Homocysteine in the cytosol. O-Acetyl-L-homoserine acetate-lyase (adding methanethiol) (EC 2.5.1.49, 4.2.99.8, 4.2.99.10), no gene assigned.
- S-Adenosyl-L-methionine + Homocysteine -> S-Adenosyl-homocysteine + L-Methionine + H+ in the cytosol. S-Adenosyl-L-methionine:L-homocysteine S-methyltransferase (EC 2.1.1.10), no gene assigned.
- H2O + S-Adenosyl-homocysteine <-> Adenine + S-Ribosylhomocysteine in the cytosol. S-Adenosyl-L-homocysteine homocysteinylribohydrolase (EC 3.2.2.9), no gene assigned.
- H2O + 5-Methylthioadenosine <-> Adenine + 5-Methylthio-D-ribose in the cytosol. Methylthioadenosine methylthioribohydrolase (EC 3.2.2.16, 3.2.2.9), no gene assigned.
- Phosphate + H+ + 5-Methylthioadenosine <-> Adenine + methylthioribose-1-phosphate in the cytosol. 5'-Methylthioadenosine:orthophosphate (EC 2.4.2.28), no gene assigned.
- methylthioribose-1-phosphate <-> methylthioribulose-1-phosphate in the cytosol. 5-Methylthio-5-deoxy-D-ribose-1-phosphate ketol-isomerase (EC 5.3.1.23), no gene assigned.
- methylthioribulose-1-phosphate -> H2O + 2,3-diketo5-methylthio-1-phosphopentane in the cytosol. S-Methyl-5-thio-D-ribulose-1-phosphate hydro-lyase (EC 4.2.1.109), no gene assigned.
- 2,3-diketo5-methylthio-1-phosphopentane <-> H+ + 2-Hydroxy-3-keto-5-methylthiopentenyl-1-phosphate in the cytosol. 2,3-diketo-5-methylthiopentyl-1-phosphate enolase (EC 3.1.3.77), no gene assigned.
- H2O + 2-Hydroxy-3-keto-5-methylthiopentenyl-1-phosphate -> Phosphate + H+ + 1,2-dihydroxy-3-keto-5-methylthiopentene in the cytosol. 2-hydroxy-3-keto-5-methylthiopentenyl-1-phosphate phophatase (EC 3.1.3.77), no gene assigned.
- O2 + 1,2-dihydroxy-3-keto-5-methylthiopentene -> Formate + H+ + 4-methylthio 2-oxobutyrate in the cytosol. 1,2-dihydroxy-5-(methylthio)pent-1-en-3-one:oxygen oxidoreductase (EC 1.13.11.54), no gene assigned.
- L-Glutamate + 4-methylthio 2-oxobutyrate <-> 2-Oxoglutarate + L-Methionine in the cytosol. 2-keto-4-methylthiobutyrate transamination (EC 2.6.1.5, 2.6.1.57), no gene assigned.
- 2-Oxoglutarate + L-Cysteine <-> L-Glutamate + Mercaptopyruvate in the cytosol. L-Cysteine:2-oxoglutarate aminotransferase (EC 2.6.1.3, 2.6.1.1), no gene assigned.
- 2-Oxoglutarate + L-Cysteate <-> L-Glutamate + 3-Sulfopyruvate in the cytosol. L-Cysteate:2-oxoglutarate aminotransferase (EC 2.6.1.1), no gene assigned.
- L-Glutamate + 3-Sulfinopyruvate -> 2-Oxoglutarate + 3-Sulfinoalanine in the cytosol. 3-Sulfino-L-alanine:2-oxoglutarate aminotransferase (EC 2.6.1.1), no gene assigned.
- NADH + H+ + Mercaptopyruvate -> NAD + 3-Mercaptolactate in the cytosol. 3-Mercaptolactate:NAD+ oxidoreductase (EC 1.1.1.27), no gene assigned.
- H2O + ATP + L-Methionine <-> Phosphate + PPi + S-Adenosyl-L-methionine in the cytosol. ATP:L-methione S-adenosyltransferase (EC 2.5.1.6), no gene assigned.
- S-Adenosyl-L-methionine + H+ -> CO2 + S-Adenosylmethioninamine in the cytosol. S-Adenosyl-L-methionine carboxy-lyase (EC 4.1.1.50), no gene assigned.
- Putrescine + S-Adenosylmethioninamine -> H+ + 5-Methylthioadenosine + Spermidine in the cytosol. S-Adenosylmethioninamine:putrescine 3-aminopropyltransferase (EC 2.5.1.16), no gene assigned.
- S-Adenosyl-L-methionine + DNA cytosine -> S-Adenosyl-homocysteine + H+ + DNA 5-methylcytosine in the cytosol. S-Adenosyl-L-methionine:DNA (cytosine-5-)-methyltransferase (EC 2.1.1.37), no gene assigned.
- H2O + L-Methionine <-> NH3 + 2-Oxobutyrate + MTTL in the cytosol. L-Methionine methanethiol-lyase (deaminating) (EC 4.4.1.11), no gene assigned.
- 5-Methyltetrahydrofolate + Homocysteine -> L-Methionine + Tetrahydrofolate in the cytosol. 5-Methyltetrahydrofolate:L-homocysteine S-methyltransferase (EC 2.1.1.13, 2.1.1.14), no gene assigned.
- 5-Methyltetrahydropteroyltri-L-glutamate + Homocysteine -> L-Methionine + Tetrahydropteroyltri-L-glutamate in the cytosol. 5-Methyltetrahydropteroyltri-L-glutamate:L-homocysteine (EC 2.1.1.14), no gene assigned.
- H2S + O-Succinyl-L-homoserine -> Succinate + H+ + Homocysteine in the cytosol. O-Succinyl-L-homoserine succinate-lyase (adding cysteine) (EC 2.5.1.48, 4.2.99.9, 2.5.1.-), no gene assigned.
- Acetyl-CoA + L-Homoserine -> CoA + O-Acetyl-L-homoserine in the cytosol. Acetyl-CoA:L-homoserine O-acetyltransferase (EC 2.3.1.31), no gene assigned.
- H2S2O3 + O-Acetyl-L-homoserine + trdrd -> Acetate + Sulfite + Homocysteine + trdox in the cytosol. O-Acetyl-L-homoserine acetate-lyase (adding methanethiol) (EC 2.5.1.49), no gene assigned.
- Succinyl-CoA + L-Homoserine -> CoA + O-Succinyl-L-homoserine in the cytosol. Succinyl-CoA:L-homoserine O-succinyltransferase (EC 2.3.1.46), no gene assigned.
- H2O + O-Succinyl-L-homoserine -> NH3 + Succinate + H+ + 2-Oxobutyrate in the cytosol. O-Succinyl-L-homoserine succinate-lyase (adding cysteine) (EC 2.5.1.48, 4.2.99.9), no gene assigned.